Pathway: Limonene and pinene degradation - Bordetella bronchiseptica MO149
KEGG pathway bbm00903
Organism: Bordetella bronchiseptica MO149 (Prokaryotes > Bacteria > Betaproteobacteria > Bordetella)
Genes are placed on KEGG's reference pathway by orthology. The organism may not use every step.
Class: Metabolism > Metabolism of terpenoids and polyketides

Reactions:
  (3S,6R)-6-Isopropenyl-3-methyl-2-oxo-oxepanone => (5R)-6-Hydroxy-5-isopropenyl-2-methylhexanoate. (3S,6R)-6-Isopropenyl-3-methyl-2-oxo-oxepanone + H2O <=> (5R)-6-Hydroxy-5-isopropenyl-2-methylhexanoate (R06391, EC 3.1.1.83). Catalysed by epsilon-lactone hydrolase: BN115_2009, BN115_4160.
  (4R,7R)-4-Isopropenyl-7-methyl-2-oxo-oxepanone => (3R)-6-Hydroxy-3-isopropenyl-heptanoate. (4R,7R)-4-Isopropenyl-7-methyl-2-oxo-oxepanone + H2O <=> (3R)-6-Hydroxy-3-isopropenyl-heptanoate (R06390, EC 3.1.1.83). Catalysed by epsilon-lactone hydrolase: BN115_2009, BN115_4160.
  Perillyl aldehyde => Perillic acid. Perillyl aldehyde + H2O + NAD+ <=> Perillic acid + NADH + H+ (R06366, EC 1.2.1.3). Catalysed by aldehyde dehydrogenase (NAD+): BN115_4622, BN115_0718.
  (3S,6S)-6-Isopropenyl-3-methyl-2-oxo-oxepanone => (5S)-6-Hydroxy-5-isopropenyl-2-methylhexanoate. (3S,6S)-6-Isopropenyl-3-methyl-2-oxo-oxepanone + H2O <=> (5S)-6-Hydroxy-5-isopropenyl-2-methylhexanoate (R06393, EC 3.1.1.83). Catalysed by epsilon-lactone hydrolase: BN115_2009, BN115_4160.
  (4S,7R)-4-Isopropenyl-7-methyl-2-oxo-oxepanone => (3S)-6-Hydroxy-3-isopropenyl-heptanoate. (4S,7R)-4-Isopropenyl-7-methyl-2-oxo-oxepanone + H2O <=> (3S)-6-Hydroxy-3-isopropenyl-heptanoate (R06392, EC 3.1.1.83). Catalysed by epsilon-lactone hydrolase: BN115_2009, BN115_4160.
